Lactobacillus salivarius strain JCM 1047 (Tjmoutinho/Lactobacillus): Starch and sucrose metabolism
Organism: Ligilactobacillus salivarius
8 reactions and 8 genes.
The model file names no subsystems; reactions are grouped by the subsystem or pathway that their identifiers have in BiGG, VMH, KEGG or MetaCyc, so a group may be only a fragment of its pathway.

1. ATP:alpha-D-glucose-1-phosphate adenylyltransferase, EC 2.7.7.27
   ATP + Glucose-1-phosphate ⇌ PPi + ADPglucose  (cytosol)
   Genes: 1624__SBML_DOT2SBML_DOT__peg_._1128 and 1624__SBML_DOT2SBML_DOT__peg_._1129

2. alpha,alpha-Trehalose:orthophosphate beta-D-glucosyltransferase, EC 2.4.1.64
   Phosphate + TRHL ⇌ D-Glucose + beta-D-Glucose 1-phosphate  (cytosol)
   Genes: 1624__SBML_DOT2SBML_DOT__peg_._1116

3. Maltose:phosphate 1-beta-D-glucosyltransferase, EC 2.4.1.8
   Phosphate + Maltose ⇌ D-Glucose + beta-D-Glucose 1-phosphate  (cytosol)
   Genes: 1624__SBML_DOT2SBML_DOT__peg_._1116

4. alpha,alpha-Trehalose-6-phosphate phosphoglucohydrolase, EC 3.2.1.122, 3.2.1.93
   H2O + Trehalose 6-phosphate ⇌ D-Glucose + D-glucose-6-phosphate  (cytosol)
   Genes: 1624__SBML_DOT2SBML_DOT__peg_._1341 or 1624__SBML_DOT2SBML_DOT__peg_._1342

5. beta-D-Glucose 1-phosphate 1,6-phosphomutase, EC 5.4.2.6
   beta-D-Glucose 1-phosphate ⇌ beta-D-Glucose 6-phosphate  (cytosol)
   Genes: 1624__SBML_DOT2SBML_DOT__peg_._1115 or 1624__SBML_DOT2SBML_DOT__peg_._1115

6. cellobiose glucohydrolase, EC 3.2.1.21
   H2O + CELB → 2 beta-D-Glucose  (cytosol)
   Genes: 1624__SBML_DOT2SBML_DOT__peg_._1857

7. 3-phospho-D-glyceroyl-phosphate:alpha-D-glucose-1-phosphate 6-phosphotransferase, EC 2.7.1.106
   H+ + Glucose-1-phosphate + 1,3-Bisphospho-D-glycerate ⇌ 3-Phosphoglycerate + alpha-D-glucose-1,6-biphosphate  (cytosol)
   Genes: 1624__SBML_DOT2SBML_DOT__peg_._702

8. cellobiose glucohydrolase, EC 3.2.1.21, 3.2.1.74
   H2O + CELB → 2 D-Glucose  (cytosol)
   Genes: 1624__SBML_DOT2SBML_DOT__peg_._1857